acyl-[acyl-carrier protein] thioesterase pathway in an organism or community that the file does not name
Subsystem of R_gnavus (DriesClose/Validation-PaRMMoSaHN), a genome-scale metabolic model of an organism or community that the file does not name. It holds 6 reactions and 2 genes.

1. Dodecanoyl-[acyl-carrier-protein] hydrolase, EC 3.1.2.21
   H2O + Dodecanoyl-ACP -> H+ + ACP + ddca  (cytosol)
   Genes: BPNJPA_05300 or BPNJPA_12740

2. fatty-acyl-ACP hydrolase, EC 3.1.2.14
   H2O + Decanoyl-ACP -> H+ + ACP + Decanoate  (cytosol)

3. fatty-acyl-ACP hydrolase, EC 3.1.2.14
   H2O + Myristoyl-ACP -> H+ + ACP + Myristic acid  (cytosol)

4. fatty-acyl-ACP hydrolase, EC 3.1.2.14
   H2O + Octanoyl-ACP -> H+ + ACP + octanoate  (cytosol)

5. fatty-acyl-ACP hydrolase, EC 3.1.2.14
   H2O + Octadecanoyl-ACP -> H+ + ACP + ocdca  (cytosol)

6. RXN-9548, EC 3.1.2.14
   H2O + Stearoyl-[acyl-carrier protein] -> H+ + ACP + ocdca  (cytosol)

Genes: BPNJPA_05300, BPNJPA_12740